Diaphorobacter-nitroreducens (paromita98/RECONSTRUCTION-OF-GENOME-SCALE-METABOLIC-MODEL): FOLATE-SYN-GS1
Organism: Diaphorobacter nitroreducens
21 reactions and 4 genes.

1. GTP 7,8-8,9-dihydrolase (rxn00299_c0), EC 3.5.4.16
   H2O + GTP → 2 H+ + Formate + 7,8-Dihydroneopterin 3'-triphosphate  (cytosol)

2. formamidopyrimidine nucleoside triphosphate amidohydrolase (rxn03419_c0), EC 3.5.4.16
   H2O + Formamidopyrimidine nucleoside triphosphate ⇌ H+ + Formate + 2,5-Diaminopyrimidine nucleoside triphosphate  (cytosol)

3. 2,5-Diaminopyrimidine nucleoside triphosphate mutase (rxn03421_c0), EC 3.5.4.16
   2,5-Diaminopyrimidine nucleoside triphosphate ⇌ 2,5-Diamino-6-(5'-triphosphoryl-3',4'-trihydroxy-2'-oxopentyl)- amino-4-oxopyrimidine  (cytosol)

4. 2-Amino-4-hydroxy-6-(erythro-1,2,3-trihydroxypropyl) dihydropteridine triphosphate hydrolase (rxn03174_c0), EC 3.5.4.16
   2,5-Diamino-6-(5'-triphosphoryl-3',4'-trihydroxy-2'-oxopentyl)- amino-4-oxopyrimidine → H2O + 7,8-Dihydroneopterin 3'-triphosphate  (cytosol)

5. 2-Amino-4-hydroxy-6-(erythro-1,2,3-trihydroxypropyl) dihydropteridine triphosphate phosphohydrolase (alkaline optimum) (rxn03167_c0), EC 3.1.3.1
   3 H2O + 7,8-Dihydroneopterin 3'-triphosphate → 3 Phosphate + 2 H+ + Dihydroneopterin  (cytosol)
   Genes: NZ_CP016278_1_2054759_2054025 or NZ_CP016278_1_2057631_2059193 or NZ_CP016278_1_3895180_3893507

6. 2-amino-4-hydroxy-6-(D-erythro-1,2,3-trihydroxypropyl)-7,8-dihydropteridine glycolaldehyde-lyase (rxn02504_c0), EC 4.1.2.25
   Dihydroneopterin → Glycolaldehyde + 6-hydroxymethyl dihydropterin  (cytosol)

7. 2-amino-4-hydroxy-6-hydroxymethyl-7,8-dihydropteridine:4-aminobenzoate 2-amino-4-hydroxydihydropteridine-6-methenyltransferase (rxn02200_c0), EC 2.5.1.15
   ABEE + 6-hydroxymethyl dihydropterin → H2O + Dihydropteroate  (cytosol)

8. 7,8-dihydropteroate:L-glutamate ligase (ADP-forming) (rxn01603_c0), EC 6.3.2.12
   ATP + L-Glutamate + Dihydropteroate → Phosphate + H+ + ADP + Dihydrofolate  (cytosol)
   Genes: NZ_CP016278_1_557413_558681

9. 5,6,7,8-Tetrahydrofolate:NAD+ oxidoreductase (rxn00684_c0), EC 1.5.1.3, 1.5.1.4
   NAD + Tetrahydrofolate ⇌ H+ + NADH + Dihydrofolate  (cytosol)

10. 5,6,7,8-Tetrahydrofolate:NADP+ oxidoreductase (rxn00686_c0), EC 1.5.1.3, 1.5.1.4
   NADP + Tetrahydrofolate ⇌ H+ + NADPH + Dihydrofolate  (cytosol)

11. Dihydrofolate:NAD+ oxidoreductase (rxn01601_c0), EC 1.5.1.3, 1.5.1.4
   NAD + Dihydrofolate ⇌ H+ + NADH + Folate  (cytosol)

12. Dihydrofolate:NADP+ oxidoreductase (rxn01602_c0), EC 1.5.1.3, 1.5.1.4
   H+ + NADPH + Folate → NADP + Dihydrofolate  (cytosol)

13. 5,6,7,8-tetrahydrofolate:NADP+ oxidoreductase (rxn12649_c0), EC 1.5.1.3, 1.5.1.4
   2 H+ + 2 NADPH + Folate → 2 NADP + Tetrahydrofolate  (cytosol)

14. 5,6,7,8-Tetrahydrofolate:NAD+ oxidoreductase (rxn14120_c0), EC 1.5.1.3, 1.5.1.4
   2 H+ + 2 NADH + Folate → 2 NAD + Tetrahydrofolate  (cytosol)

15. GTP 8,9-hydrolase (rxn00302_c0), EC 3.5.4.16
   H2O + GTP → H+ + Formamidopyrimidine nucleoside triphosphate  (cytosol)

16. Glycerone phosphate phosphohydrolase (alkaline optimum) (rxn00743_c0), EC 3.1.3.1
   H2O + Glycerone-phosphate → Phosphate + Glycerone  (cytosol)
   Genes: NZ_CP016278_1_2054759_2054025 or NZ_CP016278_1_2057631_2059193 or NZ_CP016278_1_3895180_3893507

17. 10-Formyltetrahydrofolate:L-glutamate ligase (ADP-forming) (rxn01210_c0), EC 6.3.2.12
   ATP + L-Glutamate + 10-Formyltetrahydrofolate → Phosphate + H+ + ADP + 10-Formyl-THF-L-glutamate  (cytosol)
   Genes: NZ_CP016278_1_557413_558681

18. thiamin monophosphate phosphohydrolase (rxn01539_c0), EC 3.1.3.1
   H2O + Thiamine phosphate → Phosphate + Thiamin  (cytosol)
   Genes: NZ_CP016278_1_2054759_2054025 or NZ_CP016278_1_2057631_2059193 or NZ_CP016278_1_3895180_3893507

19. 4-Nitrophenyl phosphate phosphohydrolase (rxn02166_c0), EC 3.1.3.1
   H2O + 4-Nitrophenyl phosphate → Phosphate + PNP  (cytosol)
   Genes: NZ_CP016278_1_2054759_2054025 or NZ_CP016278_1_2057631_2059193 or NZ_CP016278_1_3895180_3893507

20. 2-amino-4-hydroxy-6-hydroxymethyl-7,8-dihydropteridine-diphosphate:4-aminobenzoate 2-amino-4-hydroxydihydropteridine-6-methenyltransferase (rxn02201_c0), EC 2.5.1.15
   ABEE + 2-Amino-4-hydroxy-6-hydroxymethyl-7-8-dihydropteridinediphosphate → PPi + H+ + Dihydropteroate  (cytosol)

21. alkaline phosphatase (rxn25123_c0), EC 3.1.3.1
   H2O + ethylphosphate → Phosphate + Ethanol  (cytosol)
   Genes: NZ_CP016278_1_2054759_2054025 or NZ_CP016278_1_2057631_2059193 or NZ_CP016278_1_3895180_3893507